One subsystem of Path2Models BMID000000142341, a genome-scale metabolic model of Escherichia coli OR:K5:H- (strain ABU 83972): 25 reactions and 15 genes.
The model assigns no subsystems; reactions are grouped by the KEGG pathway of their KEGG reaction, so a group may be only a fragment of its pathway. Arrows are two-way because the pipeline did not curate directions.

- CoA + 3-oxohexanoyl-CoA <-> acetyl-CoA(4-) + butanoyl-CoA in the intracellular. butanoyl-CoA:acetyl-CoA C-butanoyltransferase (EC 2.3.1.155, 2.3.1.16, 2.3.1.9), encoded by ECABU_c25600 or ECABU_c31430 or ECABU_c26740. KEGG R01177.
- CoA + 3-oxooctanoyl-CoA <-> acetyl-CoA(4-) + hexanoyl-CoA in the intracellular. Hexanoyl-CoA:acetyl-CoA C-acyltransferase (EC 2.3.1.155, 2.3.1.16, 2.3.1.9), encoded by ECABU_c26740. KEGG R04747.
- CoA + 3-oxodecanoyl-CoA <-> acetyl-CoA(4-) + octanoyl-CoA(4-) in the intracellular. Octanoyl-CoA:acetyl-CoA C-acyltransferase (EC 2.3.1.155, 2.3.1.16, 2.3.1.9), encoded by ECABU_c26740. KEGG R03778.
- CoA + 3-oxolauroyl-CoA <-> acetyl-CoA(4-) + decanoyl-CoA in the intracellular. Decanoyl-CoA:acetyl-CoA C-acyltransferase (EC 2.3.1.155, 2.3.1.16, 2.3.1.9), encoded by ECABU_c26740. KEGG R04742.
- CoA + 3-oxotetradecanoyl-CoA <-> acetyl-CoA(4-) + lauroyl-CoA(4-) in the intracellular. Lauroyl-CoA:acetyl-CoA C-acyltransferase (EC 2.3.1.155, 2.3.1.16, 2.3.1.9), encoded by ECABU_c26740. KEGG R03858.
- CoA + 3-oxopalmitoyl-CoA(4-) <-> acetyl-CoA(4-) + myristoyl-CoA(4-) in the intracellular. myristoyl-CoA:acetylCoA C-myristoyltransferase (EC 2.3.1.155, 2.3.1.16, 2.3.1.9), encoded by ECABU_c26740. KEGG R03991.
- H(+) + NADPH + trans-tetradec-2-enoyl-CoA <-> myristoyl-CoA(4-) + NADP(+) in the intracellular. trans-Tetradec-2-enoyl-CoA reductase (EC 1.3.1.38, 1.3.1.8), encoded by ECABU_c03260. KEGG R03989.
- H(+) + (E)-hexadec-2-enoyl-CoA + NADPH <-> NADP(+) + palmitoyl-CoA in the intracellular. hexadecanoyl-CoA:NADP+ trans-2-oxidoreductase (EC 1.3.1.38, 1.3.1.8), encoded by ECABU_c03260. KEGG R01278.
- H(+) + NADPH + trans-dodec-2-enoyl-CoA(4-) <-> lauroyl-CoA(4-) + NADP(+) in the intracellular. trans-Dodec-2-enoyl-CoA reductase (EC 1.3.1.38, 1.3.1.8), encoded by ECABU_c03260. KEGG R03856.
- H(+) + trans-dec-2-enoyl-CoA + NADPH <-> decanoyl-CoA + NADP(+) in the intracellular. trans-Dec-2-enoyl-CoA reductase (EC 1.3.1.38, 1.3.1.8), encoded by ECABU_c03260. KEGG R04753.
- H(+) + NADPH + trans-oct-2-enoyl-CoA <-> octanoyl-CoA(4-) + NADP(+) in the intracellular. trans-Oct-2-enoyl-CoA reductase (EC 1.3.1.38, 1.3.1.8), encoded by ECABU_c03260. KEGG R03776.
- H(+) + NADPH + trans-hex-2-enoyl-CoA <-> NADP(+) + hexanoyl-CoA in the intracellular. trans-Hex-2-enoyl-CoA reductase (EC 1.3.1.38, 1.3.1.8), encoded by ECABU_c03260. KEGG R06985.
- H2O + palmitoyl-CoA <-> H(+) + palmitate + CoA in the intracellular. Palmitoyl-CoA hydrolase (EC 3.1.2.2, 3.1.2.22), encoded by ECABU_c15350 or ECABU_c05350 or ECABU_c05810 or ECABU_c20630 or MetaCyc_GI9N_759_MONOMER or MetaCyc_GI9N_1501_MONOMER. KEGG R01274.
- H(+) + NADH(2-) + 3-oxohexanoyl-CoA <-> (S)-3-hydroxyhexanoyl-CoA + NAD(+) in the intracellular. (S)-hydroxyhexanoyl-CoA:NAD+ oxidoreductase (EC 1.1.1.211, 1.1.1.35), encoded by ECABU_c26730 or ECABU_c43480. KEGG R04748.
- H2O + trans-hex-2-enoyl-CoA <-> (S)-3-hydroxyhexanoyl-CoA in the intracellular. (S)-Hydroxyhexanoyl-CoA hydro-lyase (EC 4.2.1.-, 4.2.1.17, 4.2.1.74), encoded by ECABU_c26730 or ECABU_c43480. KEGG R04749.
- H(+) + NADH(2-) + 3-oxooctanoyl-CoA <-> (S)-3-hydroxyoctanoyl-CoA + NAD(+) in the intracellular. (S)-hydroxyoctanoyl-CoA:NAD+ oxidoreductase (EC 1.1.1.211, 1.1.1.35), encoded by ECABU_c26730 or ECABU_c43480. KEGG R04745.
- H2O + trans-oct-2-enoyl-CoA <-> (S)-3-hydroxyoctanoyl-CoA in the intracellular. (S)-Hydroxyoctanoyl-CoA hydro-lyase (EC 4.2.1.17, 4.2.1.74), encoded by ECABU_c26730 or ECABU_c43480. KEGG R04746.
- H(+) + NADH(2-) + 3-oxodecanoyl-CoA <-> (S)-3-hydroxydecanoyl-CoA + NAD(+) in the intracellular. (S)-hydroxydecanoyl-CoA:NAD+ oxidoreductase (EC 1.1.1.211, 1.1.1.35), encoded by ECABU_c26730 or ECABU_c43480. KEGG R04743.
- H2O + trans-dec-2-enoyl-CoA <-> (S)-3-hydroxydecanoyl-CoA in the intracellular. (S)-Hydroxydecanoyl-CoA hydro-lyase (EC 4.2.1.17, 4.2.1.74), encoded by ECABU_c26730 or ECABU_c43480 or MetaCyc_GI9N_4640_MONOMER or MetaCyc_GI9N_2601_MONOMER or MetaCyc_GI9N_4455_MONOMER. KEGG R04744.
- H(+) + NADH(2-) + 3-oxolauroyl-CoA <-> (S)-3-hydroxylauroyl-CoA + NAD(+) in the intracellular. (S)-3-hydroxydodecanoyl-CoA:NAD+ oxidoreductase (EC 1.1.1.211, 1.1.1.35), encoded by ECABU_c26730 or ECABU_c43480. KEGG R04741.
- H2O + trans-dodec-2-enoyl-CoA(4-) <-> (S)-3-hydroxylauroyl-CoA in the intracellular. (S)-3-Hydroxydodecanoyl-CoA hydro-lyase (EC 4.2.1.17, 4.2.1.74), encoded by ECABU_c26730 or ECABU_c43480. KEGG R04170.
- H(+) + NADH(2-) + 3-oxotetradecanoyl-CoA <-> (S)-3-hydroxytetradecanoyl-CoA + NAD(+) in the intracellular. (S)-3-Hydroxytetradecanoyl-CoA:NAD+ oxidoreductase (EC 1.1.1.211, 1.1.1.35), encoded by ECABU_c26730 or ECABU_c43480. KEGG R04739.
- H2O + trans-tetradec-2-enoyl-CoA <-> (S)-3-hydroxytetradecanoyl-CoA in the intracellular. (S)-3-Hydroxytetradecanoyl-CoA hydro-lyase (EC 4.2.1.17, 4.2.1.74), encoded by ECABU_c26730 or ECABU_c43480. KEGG R04740.
- H(+) + NADH(2-) + 3-oxopalmitoyl-CoA(4-) <-> NAD(+) + (S)-3-hydroxypalmitoyl-CoA in the intracellular. (S)-3-Hydroxyhexadecanoyl-CoA:NAD+ oxidoreductase (EC 1.1.1.211, 1.1.1.35), encoded by ECABU_c26730 or ECABU_c43480. KEGG R04737.
- H2O + (E)-hexadec-2-enoyl-CoA <-> (S)-3-hydroxypalmitoyl-CoA in the intracellular. (S)-3-Hydroxyhexadecanoyl-CoA hydro-lyase (EC 4.2.1.17, 4.2.1.74), encoded by ECABU_c26730 or ECABU_c43480. KEGG R04738.

Subsystem: Fatty acid elongation